One subsystem of SRR9222231.asm1 (Gibbons-Lab/2021_microbiome_course_data), a genome-scale metabolic model of an organism or community that the file does not name: 7 reactions and 5 genes.
The model file names no subsystems; reactions are grouped by the subsystem or pathway that their identifiers have in BiGG, VMH, KEGG or MetaCyc, so a group may be only a fragment of its pathway.

- ATP + (R)-Glycerate → 3-Phospho-D-glycerate + ADP + H+ in the cytosol. Glycerate kinase, encoded by k79_83_55.
- Sn-Glycero-3-phosphocholine + H2O → Choline + Glycerol 3-phosphate + H+ in the extracellular space. Glycerophosphodiester phosphodiesterase (Glycerophosphocholine), encoded by k79_11_21 or k79_4_16.
- Glycerophosphoglycerol + H2O → Glycerol 3-phosphate + Glycerol + H+ in the extracellular space. Glycerophosphodiester phosphodiesterase (Glycerophosphoethanolamine), encoded by k79_11_21 or k79_4_16.
- Glycerophosphoserine + H2O → Glycerol 3-phosphate + H+ + L-Serine in the extracellular space. Glycerophosphodiester phosphodiesterase (Glycerophosphoserine), encoded by k79_11_21 or k79_4_16.
- Glycerophosphoglycerol [extracellular space] + H2O [cytosol] → Glycerol 3-phosphate [cytosol] + Glycerol [cytosol] + H+ [cytosol]. Glycerophosphodiester phosphodiesterase (Glycerophosphoglycerol), encoded by k79_11_21 or k79_4_16.
- ATP + Glycerol → ADP + Glycerol 3-phosphate + H+ in the cytosol. Glycerol kinase (reversible), encoded by k79_59_45.
- H2O + NAD+ ⇌ AMP + NMN + 2 H+ in the cytosol. NAD diphosphatase, peroxisomal, encoded by k79_120_11.

Genes: k79_83_55, k79_59_45, k79_11_21, k79_4_16, k79_120_11

Subsystem: Lipid Metabolism